Selenocompound metabolism - Anaplasma phagocytophilum JM
KEGG pathway apha00450
Organism: Anaplasma phagocytophilum JM (Prokaryotes > Bacteria > Alphaproteobacteria > Anaplasma)
Genes are placed on KEGG's reference pathway by orthology. The organism may not use every step.
Class: Metabolism > Metabolism of other amino acids

[Reactions]
- L-Selenomethionine => Selenomethionyl-tRNA(Met). ATP + L-Selenomethionine + tRNA(Met) <=> AMP + Diphosphate + Selenomethionyl-tRNA(Met) (R04773, EC 6.1.1.10). Catalysed by methionyl-tRNA synthetase: WSQ_04990.
